One subsystem of AGORA2 Escherichia coli SWW33, a genome-scale metabolic model of Escherichia coli SWW33, version 2.01: 6 reactions and 4 genes.

reaction | equation | compartment | EC | gene rule | PMID
L-ascorbate 6-phosphate lactonase | L-ascorbate-6-phosphate + H2O -> 3-keto-L-gulonate-6-phosphate + H+ | cytosol | 3.1.1.- | C827_RS04370 | -
galactarate dehydratase | D-Galactarate -> 5-Dehydro-4-deoxy-D-glucarate + H2O | cytosol | 4.2.1.42 | C827_RS10415 | -
5-dehydro-4-deoxyglucarate aldolase | 5-Dehydro-4-deoxy-D-glucarate -> 2-Hydroxy-3-oxopropanoate + Pyruvate | cytosol | 4.1.2.20 | C827_RS10405 | -
2-dehydro-3-deoxyglucarate aldolase (EC 4.1.2.20) | 2-Hydroxy-3-oxopropanoate + Pyruvate <-> 2-Dehydro-3-deoxy-D-glucarate | cytosol | 4.1.2.20 | C827_RS10405 | -
glucarate dehydratase | D-glucarate(2-) -> 5-Dehydro-4-deoxy-D-glucarate + H2O | cytosol | 4.2.1.40 | C827_RS08305 | -
D-glucarate hydro-lyase | D-glucarate(2-) -> 2-Dehydro-3-deoxy-D-glucarate + H2O | cytosol | 4.2.1.40 | C827_RS08305 | -

Genes: C827_RS10405, C827_RS04370, C827_RS10415, C827_RS08305

Subsystem: Ascorbate and aldarate metabolism